# Arginine and proline metabolism - Salmonella enterica subsp. enterica serovar Gallinarum/pullorum CDC1983-67
KEGG pathway sega00330
Organism: Salmonella enterica subsp. enterica serovar Gallinarum/pullorum CDC1983-67 (Prokaryotes > Bacteria > Enterobacteria > Salmonella)
The steps and any description are KEGG's general ones. This genome's genes are matched to them by orthology.
Class: Metabolism > Amino acid metabolism

Polyamine biosynthesis, arginine => agmatine => putrescine => spermidine (module M00133, complete in this genome)
1. L-Arginine => Agmatine. L-Arginine <=> Agmatine + CO2 (R00566, EC 4.1.1.19). Catalysed by arginine decarboxylase: adi (SPUCDC_4274); arginine decarboxylase: speA (SPUCDC_3075).
2. Agmatine => Putrescine. Agmatine + H2O <=> Putrescine + Urea (R01157, EC 3.5.3.11). Catalysed by agmatinase: speB (SPUCDC_3066).
3. New starting compound: S-Adenosyl-L-methionine => S-Adenosylmethioninamine. S-Adenosyl-L-methionine + H+ <=> S-Adenosylmethioninamine + CO2 (R00178, EC 4.1.1.50). Catalysed by S-adenosylmethionine decarboxylase: speD (SPUCDC_0181).
4. S-Adenosylmethioninamine + Putrescine => Spermidine. S-Adenosylmethioninamine + Putrescine <=> 5'-Methylthioadenosine + Spermidine (R01920, EC 2.5.1.16). Catalysed by spermidine synthase: speE (SPUCDC_0182).

Proline biosynthesis, glutamate => proline (module M00015, complete in this genome)
1. L-Glutamate => L-Glutamyl 5-phosphate. ATP + L-Glutamate <=> ADP + L-Glutamyl 5-phosphate (R00239, EC 2.7.2.11). Catalysed by glutamate 5-kinase: proB (SPUCDC_2637).
2. L-Glutamyl 5-phosphate => L-Glutamate 5-semialdehyde. L-Glutamate 5-semialdehyde + Orthophosphate + NADP+ <=> L-Glutamyl 5-phosphate + NADPH + H+ (R03313, EC 1.2.1.41). Catalysed by glutamate-5-semialdehyde dehydrogenase: proA (SPUCDC_2636).
3. L-Glutamate 5-semialdehyde <=> (S)-1-Pyrroline-5-carboxylate. L-Glutamate 5-semialdehyde <=> (S)-1-Pyrroline-5-carboxylate + H2O (R03314). Non-enzymatic.
4. (S)-1-Pyrroline-5-carboxylate <=> L-Proline. L-Proline + NADP+ <=> (S)-1-Pyrroline-5-carboxylate + NADPH + H+ (R01251, EC 1.5.1.2). Catalysed by pyrroline-5-carboxylate reductase: proC (SPUCDC_2572).

Proline degradation, proline => glutamate (module M00970, complete in this genome)
1. L-Proline => (S)-1-Pyrroline-5-carboxylate. L-Proline + Quinone <=> (S)-1-Pyrroline-5-carboxylate + Hydroquinone (R01253, EC 1.5.5.2). Catalysed by RHH-type transcriptional regulator, proline utilization regulon repressor / proline dehydrogenase / delta 1-pyrroline-5-carboxylate dehydrogenase: SPUCDC_1920.
2. (S)-1-Pyrroline-5-carboxylate <=> L-Glutamate 5-semialdehyde. L-Glutamate 5-semialdehyde <=> (S)-1-Pyrroline-5-carboxylate + H2O (R03314). Non-enzymatic.
3. L-Glutamate 5-semialdehyde => L-Glutamate. L-Glutamate 5-semialdehyde + NADP+ + H2O <=> L-Glutamate + NADPH + H+ (R13148, EC 1.2.1.88). Catalysed by RHH-type transcriptional regulator, proline utilization regulon repressor / proline dehydrogenase / delta 1-pyrroline-5-carboxylate dehydrogenase: SPUCDC_1920.

Arginine succinyltransferase pathway, arginine => glutamate (module M00879, partly present)
1. L-Arginine => N2-Succinyl-L-arginine. Reaction R00832. No gene is listed for this step.
2. N2-Succinyl-L-arginine => N2-Succinyl-L-ornithine. N2-Succinyl-L-arginine + 2 H2O <=> N2-Succinyl-L-ornithine + CO2 + 2 Ammonia (R04189, EC 3.5.3.23). Catalysed by succinylarginine dihydrolase: astB (SPUCDC_1121).
3. N2-Succinyl-L-ornithine => N-Succinyl-L-glutamate 5-semialdehyde. N2-Succinyl-L-ornithine + 2-Oxoglutarate <=> N-Succinyl-L-glutamate 5-semialdehyde + L-Glutamate (R04217, EC 2.6.1.81). Catalysed by succinylornithine aminotransferase: astC (SPUCDC_1118).
4. N-Succinyl-L-glutamate 5-semialdehyde => N-Succinyl-L-glutamate. N-Succinyl-L-glutamate 5-semialdehyde + NAD+ + H2O <=> N-Succinyl-L-glutamate + NADH + H+ (R05049, EC 1.2.1.71). Catalysed by succinylglutamic semialdehyde dehydrogenase: astD (SPUCDC_1120).
5. N-Succinyl-L-glutamate => L-Glutamate. N-Succinyl-L-glutamate + H2O <=> L-Glutamate + Succinate (R00411, EC 3.5.1.96). Catalysed by succinylglutamate desuccinylase: astE (SPUCDC_1122).

Further reactions
- gamma-L-Glutamylputrescine => gamma-Glutamyl-gamma-aminobutyraldehyde. gamma-L-Glutamylputrescine + H2O + Oxygen <=> gamma-Glutamyl-gamma-aminobutyraldehyde + Ammonia + Hydrogen peroxide (R07415, EC 1.4.3.-). Catalysed by gamma-glutamylputrescine oxidase: SPUCDC_3118.
- (S)-1-Pyrroline-5-carboxylate <=> L-Proline. L-Proline + NAD+ <=> (S)-1-Pyrroline-5-carboxylate + NADH + H+ (R01248, EC 1.5.1.2). Catalysed by pyrroline-5-carboxylate reductase: proC.
- L-Ornithine => Putrescine. L-Ornithine <=> Putrescine + CO2 (R00670, EC 4.1.1.17). Catalysed by ornithine decarboxylase: speF (SPUCDC_2248).
- 4-Aminobutyraldehyde => 4-Aminobutanoate. 4-Aminobutyraldehyde + NAD+ + H2O <=> 4-Aminobutanoate + NADH + H+ (R02549, EC 1.2.1.19). Catalysed by aminobutyraldehyde dehydrogenase: ydcW (SPUCDC_1408).
- Putrescine => N-Acetylputrescine. Acetyl-CoA + Putrescine <=> CoA + N-Acetylputrescine (R01154, EC 2.3.1.57). Catalysed by diamine N-acetyltransferase: speG (SPUCDC_1318).
- Putrescine => 4-Aminobutyraldehyde. Putrescine + 2-Oxoglutarate <=> 4-Aminobutyraldehyde + L-Glutamate (R01155, EC 2.6.1.82). Catalysed by putrescine aminotransferase: oat (SPUCDC_3217).
- Creatinine => N-Methylhydantoin. Creatinine + H2O <=> N-Methylhydantoin + Ammonia (R02922, EC 3.5.4.21). Catalysed by cytosine/creatinine deaminase: SPUCDC_3330.
- L-Glutamate 5-semialdehyde => L-Glutamate. L-Glutamate 5-semialdehyde + NAD+ + H2O <=> L-Glutamate + NADH + H+ (R00245, EC 1.2.1.88). Catalysed by RHH-type transcriptional regulator, proline utilization regulon repressor / proline dehydrogenase / delta 1-pyrroline-5-carboxylate dehydrogenase: SPUCDC_1920.
- (S)-1-Pyrroline-5-carboxylate => L-Glutamate. (S)-1-Pyrroline-5-carboxylate + NAD+ + 2 H2O <=> L-Glutamate + NADH + H+ (R00707, EC 1.2.1.88). Catalysed by RHH-type transcriptional regulator, proline utilization regulon repressor / proline dehydrogenase / delta 1-pyrroline-5-carboxylate dehydrogenase: SPUCDC_1920.
- L-1-Pyrroline-3-hydroxy-5-carboxylate => Hydroxyproline. Hydroxyproline + NAD+ <=> L-1-Pyrroline-3-hydroxy-5-carboxylate + NADH + H+ (R03291, EC 1.5.1.2). Catalysed by pyrroline-5-carboxylate reductase: proC.
- L-1-Pyrroline-3-hydroxy-5-carboxylate => Hydroxyproline. Hydroxyproline + NADP+ <=> L-1-Pyrroline-3-hydroxy-5-carboxylate + NADPH + H+ (R03293, EC 1.5.1.2). Catalysed by pyrroline-5-carboxylate reductase: proC.
- L-4-Hydroxyglutamate semialdehyde => L-erythro-4-Hydroxyglutamate. L-erythro-4-Hydroxyglutamate + NADH + H+ <=> L-4-Hydroxyglutamate semialdehyde + NAD+ + H2O (R05051, EC 1.2.1.88). Catalysed by RHH-type transcriptional regulator, proline utilization regulon repressor / proline dehydrogenase / delta 1-pyrroline-5-carboxylate dehydrogenase: SPUCDC_1920.
- L-erythro-4-Hydroxyglutamate => (4R)-4-Hydroxy-2-oxoglutarate. L-erythro-4-Hydroxyglutamate + 2-Oxoglutarate <=> (4R)-4-Hydroxy-2-oxoglutarate + L-Glutamate (R05052, EC 2.6.1.1). Catalysed by aspartate aminotransferase: aspC (SPUCDC_1995).
- L-1-Pyrroline-3-hydroxy-5-carboxylate => L-erythro-4-Hydroxyglutamate. L-1-Pyrroline-3-hydroxy-5-carboxylate + NAD+ + 2 H2O <=> L-erythro-4-Hydroxyglutamate + NADH + H+ (R04444, EC 1.2.1.88). Catalysed by RHH-type transcriptional regulator, proline utilization regulon repressor / proline dehydrogenase / delta 1-pyrroline-5-carboxylate dehydrogenase: SPUCDC_1920.
- L-1-Pyrroline-3-hydroxy-5-carboxylate => L-erythro-4-Hydroxyglutamate. L-1-Pyrroline-3-hydroxy-5-carboxylate + NADP+ + 2 H2O <=> L-erythro-4-Hydroxyglutamate + NADPH + H+ (R04445, EC 1.2.1.88). Catalysed by RHH-type transcriptional regulator, proline utilization regulon repressor / proline dehydrogenase / delta 1-pyrroline-5-carboxylate dehydrogenase: SPUCDC_1920.

Modules complete in this genome
- Polyamine biosynthesis, arginine => agmatine => putrescine => spermidine (M00133)
- Proline biosynthesis, glutamate => proline (M00015)
- Proline degradation, proline => glutamate (M00970)
